One subsystem of Path2Models BMID000000141036, a genome-scale metabolic model of Nocardia cyriacigeorgica (strain GUH-2): 26 reactions and 16 genes.
The model assigns no subsystems; reactions are grouped by the KEGG pathway of their KEGG reaction, so a group may be only a fragment of its pathway. Arrows are two-way because the pipeline did not curate directions.

- (6R)-5,10-methylenetetrahydrofolate + dUMP <=> dTMP + dihydrofolate(2-) in the intracellular. 5,10-Methylenetetrahydrofolate:dUMP C-methyltransferase (EC 2.1.1.45), encoded by NOCYR_4787.
- H(+) + NADH(2-) + dihydrofolate(2-) <=> (6S)-5,6,7,8-tetrahydrofolate + NAD(+) in the intracellular. 5,6,7,8-tetrahydrofolate:NAD+ oxidoreductase (EC 1.5.1.3), encoded by NOCYR_4788.
- H(+) + NADH(2-) + folate <=> dihydrofolate(2-) + NAD(+) in the intracellular. dihydrofolate:NAD+ oxidoreductase (EC 1.5.1.3), encoded by NOCYR_4788.
- H(+) + dihydrofolate(2-) + NADPH <=> NADP(+) + (6S)-5,6,7,8-tetrahydrofolate in the intracellular. 5,6,7,8-tetrahydrofolate:NADP+ oxidoreductase (EC 1.5.1.3), encoded by NOCYR_4788.
- H(+) + NADPH + folate <=> dihydrofolate(2-) + NADP(+) in the intracellular. dihydrofolate:NADP+ oxidoreductase (EC 1.5.1.3), encoded by NOCYR_4788.
- H(+) + (6R)-5,10-methylenetetrahydrofolate + NADPH <=> 5-methyltetrahydrofolate(2-) + NADP(+) in the intracellular. 5-methyltetrahydrofolate:NADP+ oxidoreductase (EC 1.5.1.20, 1.7.99.5), encoded by NOCYR_1855.
- L-methionine zwitterion + (6S)-5,6,7,8-tetrahydrofolate <=> homocysteine zwitterion + 5-methyltetrahydrofolate(2-) in the intracellular. 5-Methyltetrahydrofolate:L-homocysteine S-methyltransferase (EC 2.1.1.13, 2.1.1.14), encoded by NOCYR_3368 or NOCYR_3907 or NOCYR_5049.
- H(+) + NADH(2-) + (6R)-5,10-methylenetetrahydrofolate <=> 5-methyltetrahydrofolate(2-) + NAD(+) in the intracellular. 5-methyltetrahydrofolate:NAD+ oxidoreductase (EC 1.5.1.20), encoded by NOCYR_1855.
- 2 H(+) + 2 reduced ferredoxin + (6R)-5,10-methylenetetrahydrofolate <=> 2 oxidized ferredoxin + 5-methyltetrahydrofolate(2-) in the intracellular. 5-methyltetrahydrofolate:ferredoxin oxidoreductase (EC 1.5.7.1), encoded by NOCYR_1855.
- 2 H(+) + 2 NADH(2-) + folate <=> (6S)-5,6,7,8-tetrahydrofolate + 2 NAD(+) in the intracellular. 5,6,7,8-tetrahydrofolate:NAD+ oxidoreductase (EC 1.5.1.3), encoded by NOCYR_4788.
- (6R)-5,10-methylenetetrahydrofolate + NAD(+) <=> NADH(2-) + (6R)-5,10-methenyltetrahydrofolate in the intracellular. 5,10-methylenetetrahydrofolate:NAD+ oxidoreductase (EC 1.5.1.15, 1.5.1.5), encoded by NOCYR_2369.
- H2O + N(1)-(5-phospho-D-ribosyl)glycinamide(1-) + (6R)-5,10-methenyltetrahydrofolate <=> 2 H(+) + N(2)-formyl-N(1)-(5-phospho-D-ribosyl)glycinamide(2-) + (6S)-5,6,7,8-tetrahydrofolate in the intracellular. R04326 (EC 2.1.2.2), encoded by NOCYR_4757.
- H(+) + N(2)-formyl-N(1)-(5-phospho-D-ribosyl)glycinamide(2-) + (6S)-5,6,7,8-tetrahydrofolate <=> 10-formyltetrahydrofolate(2-) + N(1)-(5-phospho-D-ribosyl)glycinamide(1-) in the intracellular. 10-Formyltetrahydrofolate:5'-phosphoribosylglycinamide formyltransferase (EC 2.1.2.2), encoded by NOCYR_4757 or NOCYR_4756.
- 10-formyltetrahydrofolate(2-) + 5-amino-1-(5-phospho-D-ribosyl)imidazole-4-carboxamide(2-) <=> 5-formamido-1-(5-phospho-D-ribosyl)imidazole-4-carboxamide(2-) + (6S)-5,6,7,8-tetrahydrofolate in the intracellular. 10-Formyltetrahydrofolate:5'-phosphoribosyl-5-amino-4-imidazolecarboxamide formyltransferase (EC 2.1.2.3), encoded by NOCYR_4756 or NOCYR_4757.
- (6R)-5,10-methylenetetrahydrofolate + H2O + glycine <=> L-serine + (6S)-5,6,7,8-tetrahydrofolate in the intracellular. 5,10-Methylenetetrahydrofolate:glycine hydroxymethyltransferase (EC 2.1.2.1), encoded by NOCYR_4589 or NOCYR_1810.
- NH4(+) + dihydrolipoylprotein + (6R)-5,10-methylenetetrahydrofolate <=> (6S)-5,6,7,8-tetrahydrofolate + S(8)-aminomethyldihydrolipoylprotein in the intracellular. S-aminomethyldihydrolipoylprotein:(6S)-tetrahydrofolate aminomethyltransferase (ammonia-forming) (EC 2.1.2.10), encoded by NOCYR_1810 or NOCYR_4589.
- H2O + 10-formyltetrahydrofolate(2-) <=> H(+) + formate + (6S)-5,6,7,8-tetrahydrofolate in the intracellular. 10-Formyltetrahydrofolate amidohydrolase (EC 3.5.1.10), encoded by NOCYR_5008.
- ATP + formate + (6S)-5,6,7,8-tetrahydrofolate <=> 10-formyltetrahydrofolate(2-) + ADP + phosphate in the intracellular. Formate:tetrahydrofolate ligase (ADP-forming) (EC 3.5.4.9, 6.3.4.3), encoded by NOCYR_4756 or NOCYR_4757.
- H2O + (6R)-5,10-methenyltetrahydrofolate <=> H(+) + 10-formyltetrahydrofolate(2-) in the intracellular. 5,10-Methenyltetrahydrofolate 5-hydrolase (decyclizing) (EC 3.5.4.9, 6.3.4.3), encoded by NOCYR_2369.
- (6S)-5,6,7,8-tetrahydrofolate + N-formylmethionyl-tRNA(fMet) <=> 10-formyltetrahydrofolate(2-) + Met-tRNA(Met) in the intracellular. 10-Formyltetrahydrofolate:L-methionyl-tRNA N-formyltransferase (EC 2.1.2.9), encoded by NOCYR_0791 or NOCYR_3494.
- 2 H(+) + 2 NADPH + folate <=> 2 NADP(+) + (6S)-5,6,7,8-tetrahydrofolate in the intracellular. 5,6,7,8-tetrahydrofolate:NADP+ oxidoreductase (EC 1.5.1.3), encoded by NOCYR_4788.
- (6R)-5,10-methylenetetrahydrofolate + NADP(+) <=> (6R)-5,10-methenyltetrahydrofolate + NADPH in the intracellular. 5,10-methylenetetrahydrofolate:NADP+ oxidoreductase (EC 1.5.1.5), encoded by NOCYR_2369.
- H(+) + ATP + 5-Formyltetrahydrofolate <=> H(+) + (6R)-5,10-methenyltetrahydrofolate + ADP + phosphate in the intracellular. 5-Formyltetrahydrofolate cyclo-ligase (ADP-forming) (EC 6.3.3.2), encoded by NOCYR_4730.
- H2O + (6R)-5,10-methenyltetrahydrofolate <=> H(+) + 5-Formyltetrahydrofolate in the intracellular. S-Aminomethyldihydrolipoylprotein:(6S)-tetrahydrofolate aminomethyltransferase (ammonia-forming) (EC 2.1.2.10), encoded by NOCYR_1810.
- L-glutamate + 5-formimidoyltetrahydrofolate(2-) <=> N-formimidoyl-L-glutamate(1-) + (6S)-5,6,7,8-tetrahydrofolate in the intracellular. 5-Formiminotetrahydrofolate:L-glutamate N-formiminotransferase (EC 2.1.2.5, 4.3.1.4), encoded by NOCYR_0189.
- D-alanine zwitterion + (6R)-5,10-methylenetetrahydrofolate + H2O <=> 2-methylserine zwitterion + (6S)-5,6,7,8-tetrahydrofolate in the intracellular. 5,10-Methylenetetrahydrofolate:D-alanine 2-hydroxymethyltransferase (EC 2.1.2.7), encoded by NOCYR_1810 or NOCYR_4589.

Subsystem: One carbon pool by folate